siroheme biosynthesis in Pseudocoprococcus catus
Subsystem of Generated by homology with MetaCyc database (JunGeng/Microbiota-D3), a genome-scale metabolic model of Pseudocoprococcus catus. It holds 4 reactions and 1 gene.

reaction | equation | compartment | EC | gene rule | PMID
UROPORIIIMETHYLTRANSA-RXN: uroporphyrinogen-III C-methyltransferase;uroporphyrin-III (C2)-methyltransferase;S-adenosyl-L-methionine:uroporphyrinogen-III C-methyltransferase;uroporphyrinogen-III (C2)-methyltransferase | S-Adenosyl-L-methionine + uroporphyrinogen-III → S-adenosyl-L-homocysteine + precorrin-1 + H+ | system | - | WP_117527098.1 | -
RXN-8675: uroporphyrinogen-III (C7)-methyltransferase;uroporphyrin-III (C7)-methyltransferase;precorrin-1 C-methyltransferase;S-adenosyl-L-methionine:precorrin-1 C-methyltransferase | precorrin-1 + S-Adenosyl-L-methionine → S-adenosyl-L-homocysteine + precorrin-2 | system | - | WP_117527098.1 | -
DIMETHUROPORDEHYDROG-RXN: precorrin-2 dehydrogenase | precorrin-2 + NAD+ → NADH + 2 H+ + sirohydrochlorin | system | 1.3.1.76 | WP_117527098.1 | -
SIROHEME-FERROCHELAT-RXN: sirohydrochlorin ferrochelatase | Fe2+ + sirohydrochlorin → 2 H+ + siroheme | system | 4.99.1.4 | WP_117527098.1 | -